Weissella_confusa_MAG_01_testmultiplegenomes (TheMEMOLab/SalmonMicrobialGenomeAtlas_SMGA): Exchange and demand reactions
Organism: Weissella confusa
5 reactions.

Boundary reactions, extracellular space, both ways: 5-Amino-4-oxopentanoate; Methane; Enterochelin; Fe-enterobactin; Hexadecenoate (n-C16:1).